A KEGG organism pathway
Organism: Salmonella enterica subsp. enterica serovar Typhimurium U288 (Prokaryotes > Bacteria > Enterobacteria > Salmonella)
The steps and any description are KEGG's general ones. This genome's genes are matched to them by orthology.
Only part of this genome's gene assignments is listed here.

Reaction sequence 1 (genes listed for only part of it)
1. Pyruvate => (R)-2-Methylmalate. Reaction R07399.
2. (R)-2-Methylmalate <=> 2-Methylmaleate. (R)-2-Methylmalate <=> 2-Methylmaleate + H2O (R03896, EC 4.2.1.35). Catalysed by 3-isopropylmalate/(R)-2-methylmalate dehydratase large subunit: STU288_00555, STU288_12750; 3-isopropylmalate/(R)-2-methylmalate dehydratase small subunit: leuD (STU288_00550), STU288_12745.
3. 2-Methylmaleate <=> D-erythro-3-Methylmalate. 2-Methylmaleate + H2O <=> D-erythro-3-Methylmalate (R03898, EC 4.2.1.35). Catalysed by 3-isopropylmalate/(R)-2-methylmalate dehydratase large subunit: STU288_00555, STU288_12750; 3-isopropylmalate/(R)-2-methylmalate dehydratase small subunit: leuD, STU288_12745.
4. D-erythro-3-Methylmalate <=> 2-Oxobutanoate. 2-Oxobutanoate + CO2 + NADH + H+ <=> D-erythro-3-Methylmalate + NAD+ (R00994, EC 1.1.1.85). Catalysed by 3-isopropylmalate dehydrogenase: STU288_00560.

Further reactions
* Pyruvate => (S)-2-Acetolactate. (S)-2-Acetolactate + CO2 <=> 2 Pyruvate (R00226, EC 2.2.1.6). Catalysed by acetolactate synthase I/II/III large subunit: STU288_00580, STU288_19180, STU288_19695; acetolactate synthase I/III small subunit: ilvH (STU288_00585), STU288_19175; acetolactate synthase II small subunit: ilvM (STU288_19700).
* Itaconate <=> Itaconyl-CoA. ATP + Itaconate + CoA <=> ADP + Orthophosphate + Itaconyl-CoA (R02404, EC 6.2.1.5). Catalysed by succinyl-CoA synthetase alpha subunit: STU288_10715; succinyl-CoA synthetase beta subunit: sucC (STU288_10720).
* Itaconyl-CoA <=> Itaconate. Succinyl-CoA + Itaconate <=> Succinate + Itaconyl-CoA (R02407, EC 2.8.3.-). Catalysed by itaconate CoA-transferase: STU288_15780.
* (3S)-Citramalyl-CoA <=> Pyruvate. (3S)-Citramalyl-CoA <=> Acetyl-CoA + Pyruvate (R00237, EC 4.1.3.25). Catalysed by (S)-citramalyl-CoA lyase: STU288_15790.
* (3S)-Citramalyl-CoA <=> Itaconyl-CoA. (3S)-Citramalyl-CoA <=> Itaconyl-CoA + H2O (R02491, EC 4.2.1.56). Catalysed by itaconyl-CoA hydratase: STU288_15785.

The pathway described above: C5-Branched dibasic acid metabolism - Salmonella enterica subsp. enterica serovar Typhimurium U288
KEGG pathway setu00660
Class: Metabolism > Carbohydrate metabolism
